Streptomycin biosynthesis in Pusillimonas sp. (strain T7-7)
Subsystem of Path2Models BMID000000140593, a genome-scale metabolic model of Pusillimonas sp. (strain T7-7). It holds 6 reactions and 8 genes.
The model assigns no subsystems; reactions are grouped by the KEGG pathway of their KEGG reaction, so a group may be only a fragment of its pathway. Arrows are two-way because the pipeline did not curate directions.

1. 1D-myo-Inositol 3-phosphate phosphohydrolase, EC 3.1.3.25
   H2O + 1D-myo-inositol 3-phosphate(2-) <=> myo-inositol + phosphate  (intracellular)
   Genes: PT7_0025 or PT7_0204
   KEGG R01187

2. dTDP-6-deoxy-L-talose:NADP+ 4-oxidoreductase, EC 1.1.1.133, 1.1.1.134
   H(+) + dTDP-4-dehydro-6-deoxy-L-mannose(2-) + NADPH <=> NADP(+) + dTDP-6-deoxy-beta-L-mannose  (intracellular)
   Genes: PT7_3154
   KEGG R02776, R02777

3. dTDP-4-dehydro-6-deoxy-D-glucose 3,5-epimerase, EC 5.1.3.13
   dTDP-4-dehydro-6-deoxy-L-mannose(2-) <=> dTDP-4-dehydro-6-deoxy-alpha-D-glucose  (intracellular)
   Genes: PT7_3153
   KEGG R06514

4. dTDPglucose 4,6-hydro-lyase, EC 4.2.1.46
   H2O + dTDP-4-dehydro-6-deoxy-alpha-D-glucose <=> dTDP-alpha-D-glucose  (intracellular)
   Genes: PT7_3158 or PT7_3189
   KEGG R06513

5. dTTP:alpha-D-glucose-1-phosphate thymidylyltransferase, EC 2.7.7.24, 2.7.7.33
   H(+) + diphosphate(3-) + dTDP-alpha-D-glucose <=> H(+) + dTTP(3-) + alpha-D-glucose 1-phosphate(2-)  (intracellular)
   Genes: PT7_3188
   KEGG R02328

6. alpha-D-Glucose 1-phosphate 1,6-phosphomutase, EC 5.4.2.2, 5.4.2.5
   beta-D-glucose 6-phosphate(2-) <=> alpha-D-glucose 1-phosphate(2-)  (intracellular)
   Genes: PT7_2132
   KEGG R08639